Mergem of  translated to metanetx (mergem v1.1.0) (natJimenez/eukaryo_methods): L-arginine biosynthesis II (acetyl cycle)
Organism: an organism or community that the file does not name
6 reactions and 8 genes.

reaction | equation | compartment | EC | gene rule | PMID
MNXR95388: N2-acetyl-L-ornithine:2-oxoglutarate 5-aminotransferase | N-acetyl-L-ornithine + 2-oxoglutarate ⇌ L-glutamate + N-acetyl-L-glutamate 5-semialdehyde | cytosol | - | gp_EGW__ZERO____ZERO____EIGHT____SEVEN____THREE______FOUR____SIX______ONE__ | -
MNXR190531: N-acetylglutamate synthase | L-glutamate + acetyl-CoA ⇌ H+ + N-acetyl-L-glutamate + CoA | cytosol | - | gp_EGW__ZERO____EIGHT____ONE____SIX____SIX______FOUR____SIX______ONE__ | -
MNXR96485: carbamoyl phosphate synthetase | 2 ATP + L-glutamine + hydrogencarbonate + H2O → L-glutamate + carbamoyl phosphate + 2 ADP + phosphate + 2 H+ | cytosol | - | gp_EGV__NINE____ONE____NINE____FOUR____TWO______FOUR____SIX______ONE__ or gp_EGV__NINE____FIVE____EIGHT____SEVEN____ONE______FOUR____SIX______ONE__ | -
MNXR102137: ornithine carbamoyltransferase | L-ornithine + carbamoyl phosphate ⇌ H+ + L-citrulline + phosphate | cytosol | - | gp_EGV__NINE____SIX____FIVE____FOUR____THREE______FOUR____SIX______ONE__ | -
MNXR138060: argininosuccinate synthase | L-aspartate + L-citrulline + ATP → H+ + L-arginino-succinate + diphosphate + AMP | cytosol | - | gp_EGW__ONE____FOUR____ZERO____SIX____ZERO______FOUR____SIX______ONE__ or gp_EGW__ONE____FOUR____FIVE____EIGHT____SIX______FOUR____SIX______ONE__ | -
MNXR138059: argininosuccinate lyase | L-arginino-succinate ⇌ fumarate + L-arginine | cytosol | - | gp_EGW__ONE____TWO____SIX____SIX____SIX______FOUR____SIX______ONE__ | -

Genes: gp_EGW__ZERO____ZERO____EIGHT____SEVEN____THREE______FOUR____SIX______ONE__, gp_EGW__ONE____TWO____SIX____SIX____SIX______FOUR____SIX______ONE__, gp_EGW__ONE____FOUR____ZERO____SIX____ZERO______FOUR____SIX______ONE__, gp_EGW__ONE____FOUR____FIVE____EIGHT____SIX______FOUR____SIX______ONE__, gp_EGV__NINE____ONE____NINE____FOUR____TWO______FOUR____SIX______ONE__, gp_EGV__NINE____FIVE____EIGHT____SEVEN____ONE______FOUR____SIX______ONE__, gp_EGW__ZERO____EIGHT____ONE____SIX____SIX______FOUR____SIX______ONE__, gp_EGV__NINE____SIX____FIVE____FOUR____THREE______FOUR____SIX______ONE__